Transport, extracellular in Streptococcus agalactiae GB00888 (part 2 of 3)
Subsystem of AGORA2 Streptococcus agalactiae GB00888, a genome-scale metabolic model of Streptococcus agalactiae GB00888, version 2.01. It holds 466 reactions and 121 genes.

158. M-diaminopimelic acid ABC transport (DAPabc)
   meso-2,6-Diaminoheptanedioate [extracellular space] + ATP [cytosol] + H2O [cytosol] → meso-2,6-Diaminoheptanedioate [cytosol] + ADP [cytosol] + H+ [cytosol] + phosphate [cytosol]

159. transport of D-Glucuronate Diclofenac Acyl Glucuronide (DCF_GLCt)
   Diclofenac Acyl Glucuronide [extracellular space] → Diclofenac Acyl Glucuronide [cytosol]
   Genes: 1154937.3.913_58.peg

160. beta-glucuronidase reaction product export Diclofenac (DCFte)
   Diclofenac [cytosol] → Diclofenac [extracellular space]

161. transport of D-Glucuronate Di-N-Desethylamiodarone Glucuronide Conjugate (DDEA_Glc) (DDEA_GLCt)
   Di-N-Desethylamiodarone Glucuronide Conjugate (DDEA_Glc) [extracellular space] → Di-N-Desethylamiodarone Glucuronide Conjugate (DDEA_Glc) [cytosol]
   Genes: 1154937.3.913_58.peg

162. beta-glucuronidase reaction product export Di-N-Desethylamiodarone (DDEA) (DDEAte)
   Di-N-Desethylamiodarone (DDEA) [cytosol] → Di-N-Desethylamiodarone (DDEA) [extracellular space]

163. transport of D-Glucuronate Desmethylastemozole Glucuronide (DES_ASTZL_GLCt)
   Desmethylastemozole Glucuronide [extracellular space] → Desmethylastemozole Glucuronide [cytosol]
   Genes: 1154937.3.913_58.peg

164. beta-glucuronidase reaction product export Desmethylastemizole (DES_ASTZLte)
   Desmethylastemizole [cytosol] → Desmethylastemizole [extracellular space]

165. Gemcitabine (2,2-difluorodeoxycytidine) Purine nucleoside ABC transporter (DFDCYTDabc)
   ATP [cytosol] + Gemcitabine [extracellular space] + H2O [cytosol] → ADP [cytosol] + Gemcitabine [cytosol] + H+ [cytosol] + phosphate [cytosol]
   Genes: 1154937.3.1141_22.peg or 1154937.3.1143_24.peg or 1154937.3.1144_25.peg

166. 2,2-Difluorodeoxyuridine export (DFDURIte)
   2,2-Difluorodeoxyuridine [cytosol] → 2,2-Difluorodeoxyuridine [extracellular space]
   Genes: 1154937.3.1141_22.peg or 1154937.3.1143_24.peg or 1154937.3.1144_25.peg

167. transport of D-Glucuronate Digoxin 16-Glucuronide (DIGOXIN_GLCt)
   Digoxin 16-Glucuronide [extracellular space] → Digoxin 16-Glucuronide [cytosol]
   Genes: 1154937.3.913_58.peg

168. beta-glucuronidase reaction product export Digoxin (DIGOXINte)
   Digoxin [cytosol] → Digoxin [extracellular space]

169. transport of D-Glucuronate Deleobuvir Glucuronide (DLB_GLCt)
   Deleobuvir Glucuronide [extracellular space] → Deleobuvir Glucuronide [cytosol]
   Genes: 1154937.3.913_58.peg

170. beta-glucuronidase reaction product export Deleobuvir (DLBte)
   Deleobuvir [cytosol] → Deleobuvir [extracellular space]

171. beta-glucuronidase reaction product export 5-O-Desmethyl Donepezil (DNPZ_5DESte)
   5-O-Desmethyl Donepezil [cytosol] → 5-O-Desmethyl Donepezil [extracellular space]

172. beta-glucuronidase reaction product export 6-O-Desmethyldonepezil (DNPZ_6DESte)
   6-O-Desmethyldonepezil [cytosol] → 6-O-Desmethyldonepezil [extracellular space]

173. transport of D-Glucuronate Donepezil Metabolite M11 (DNPZ_M11t)
   Donepezil Metabolite M11 [extracellular space] → Donepezil Metabolite M11 [cytosol]
   Genes: 1154937.3.913_58.peg

174. transport of D-Glucuronate Donepezil Metabolite M12 (DNPZ_M12t)
   Donepezil Metabolite M12 [extracellular space] → Donepezil Metabolite M12 [cytosol]
   Genes: 1154937.3.913_58.peg

175. transport of D-Glucuronate Donepezil Metabolite M13 (DNPZ_M13t)
   Donepezil Metabolite M13 [extracellular space] → Donepezil Metabolite M13 [cytosol]
   Genes: 1154937.3.913_58.peg

176. transport of D-Glucuronate Donepezil Metabolite M14 (DNPZ_M14t)
   Donepezil Metabolite M14 [extracellular space] → Donepezil Metabolite M14 [cytosol]
   Genes: 1154937.3.913_58.peg

177. beta-glucuronidase reaction product export Donepezil Metabolite M9 (DNPZ_M9te)
   Donepezil Metabolite M9 [cytosol] → Donepezil Metabolite M9 [extracellular space]

178. transport of D-Glucuronate Etravarine Dihydroxylated Glucuronide (DOH_ETR_GLCt)
   Etravarine Dihydroxylated Glucuronide [extracellular space] → Etravarine Dihydroxylated Glucuronide [cytosol]
   Genes: 1154937.3.913_58.peg

179. beta-glucuronidase reaction product export Etravarine Dihydroxylated (M4  M5  M6) (DOH_ETRte)
   Etravarine Dihydroxylated (M4, M5, M6) [cytosol] → Etravarine Dihydroxylated (M4, M5, M6) [extracellular space]

180. transport of D-Glucuronate Dihydroxyvoriconazole Glucuronide (DOH_VCZ_GLCt)
   Dihydroxyvoriconazole Glucuronide [extracellular space] → Dihydroxyvoriconazole Glucuronide [cytosol]
   Genes: 1154937.3.913_58.peg

181. beta-glucuronidase reaction product export Dihydroxyvoriconazole (DOH_VCZte)
   Dihydroxyvoriconazole [cytosol] → Dihydroxyvoriconazole [extracellular space]

182. Deoxyribose transport via ABC system (DRIBabc)
   ATP [cytosol] + 2-deoxy-D-ribose [extracellular space] + H2O [cytosol] → ADP [cytosol] + 2-deoxy-D-ribose [cytosol] + H+ [cytosol] + phosphate [cytosol]
   Genes: SAG0346_RS118165 and SAG0346_RS118155 and SAG0346_RS118160 and SAG0346_RS118170

183. transport of D-Glucuronate Dextrorphan O-Glucuronide (DXO_GLCt)
   Dextrorphan O-Glucuronide [extracellular space] → Dextrorphan O-Glucuronide [cytosol]
   Genes: 1154937.3.913_58.peg

184. beta-glucuronidase reaction product export Dextrorphan (DXOte)
   Dextrorphan [cytosol] → Dextrorphan [extracellular space]

185. D-Lactate Transport via Proton Symport (D_LACt2)
   H+ [extracellular space] + D-lactate [extracellular space] ⇌ H+ [cytosol] + D-lactate [cytosol]

186. transport of D-Glucuronate Efavirenz Glucuronide (EFV_GLCt)
   Efavirenz Glucuronide [extracellular space] → Efavirenz Glucuronide [cytosol]
   Genes: 1154937.3.913_58.peg

187. beta-glucuronidase reaction product export Efavirenz (EFVte)
   Efavirenz [cytosol] → Efavirenz [extracellular space]

188. transport of D-Glucuronate Eltrombopag Glucuronide (M2) (ELTR_GLCt)
   Eltrombopag Glucuronide (M2) [extracellular space] → Eltrombopag Glucuronide (M2) [cytosol]
   Genes: 1154937.3.913_58.peg

189. transport of D-Glucuronate Eltrombopag M3 (Glucuronide Conjugate) (ELTR_M3t)
   Eltrombopag M3 (Glucuronide Conjugate) [extracellular space] → Eltrombopag M3 (Glucuronide Conjugate) [cytosol]
   Genes: 1154937.3.913_58.peg

190. transport of D-Glucuronate Eltrombopag M4 (Glucuronide Conjugate) (ELTR_M4t)
   Eltrombopag M4 (Glucuronide Conjugate) [extracellular space] → Eltrombopag M4 (Glucuronide Conjugate) [cytosol]
   Genes: 1154937.3.913_58.peg

191. beta-glucuronidase reaction product export Eltrombopag (ELTRte)
   Eltrombopag [cytosol] → Eltrombopag [extracellular space]

192. beta-glucuronidase reaction product export estradiol (ESTRADIOLte)
   Estradiol c [cytosol] → Estradiol c [extracellular space]

193. Transport of estradiol-17-glucuronide (ESTRADIOLup)
   17beta-estradiol 3-glucosiduronic acid [extracellular space] → 17beta-estradiol 3-glucosiduronic acid [cytosol]
   Genes: 1154937.3.913_58.peg

194. beta-glucuronidase reaction product export estriol (ESTRIOLte)
   Estriol c [cytosol] → Estriol c [extracellular space]

195. beta-glucuronidase reaction product export estrone (ESTRONEt)
   Estrone cytosol [cytosol] → Estrone cytosol [extracellular space]

196. Transport of Estrone-3-glucuronide (ESTRONEup)
   estrone 3-glucosiduronic acid [extracellular space] → estrone 3-glucosiduronic acid [cytosol]
   Genes: 1154937.3.913_58.peg

197. ethanol reversible transport via proton symport (ETOHt2r)
   Ethanol [extracellular space] + H+ [extracellular space] ⇌ Ethanol [cytosol] + H+ [cytosol]

198. transport of D-Glucuronate Ezetimibe Glucuronide (EZTMB_GLCt)
   Ezetimibe Glucuronide [extracellular space] → Ezetimibe Glucuronide [cytosol]
   Genes: 1154937.3.913_58.peg

199. beta-glucuronidase reaction product export Ezetimibe (EZTMBte)
   Ezetimibe [cytosol] → Ezetimibe [extracellular space]

200. iron (II) transport via ABC system (FE2abc)
   ATP [cytosol] + Fe2+ [extracellular space] + H2O [cytosol] → ADP [cytosol] + Fe2+ [cytosol] + H+ [cytosol] + phosphate [cytosol]

201. iron (III) transport via ABC system (FE3abc), EC 3.6.3.30
   ATP [cytosol] + Fe3+ [extracellular space] + H2O [cytosol] → ADP [cytosol] + Fe3+ [cytosol] + H+ [cytosol] + phosphate [cytosol]

202. Ferrichrome transport via ABC module (FECRMabc)
   ATP [cytosol] + Ferrichrome [extracellular space] + H2O [cytosol] → ADP [cytosol] + Ferrichrome [cytosol] + H+ [cytosol] + phosphate [cytosol]
   Genes: (unknown gene and SAG0346_RS111515 and unknown gene) or ((SAG0346_RS111505 or SAG0346_RS119830) and unknown genes

203. iron (III) dicitrate transport via ABC system (FEDCabc)
   ATP [cytosol] + 2 Citrate [extracellular space] + Fe3+ [extracellular space] + H2O [cytosol] → ADP [cytosol] + 2 Citrate [cytosol] + Fe3+ [cytosol] + H+ [cytosol] + phosphate [cytosol]
   Genes: SAG0346_RS111500

204. formate transport via diffusion (FORt)
   Formate [extracellular space] ⇌ Formate [cytosol]

205. D-fructose transport via PEP:Pyr PTS (FRUpts)
   D-Fructose [extracellular space] + Phosphoenolpyruvate [cytosol] → D-Fructose 1-phosphate [cytosol] + Pyruvate [cytosol]
   Genes: unknown gene and SAG0346_RS120080 and SAG0346_RS120080 and (SAG0346_RS116160 or SAG0346_RS120080) and SAG0346_RS115470

206. transport of D-Glucuronate fluvstatin-glucuronide (FVSGLUCt)
   fluvstatin-glucuronide [extracellular space] → fluvstatin-glucuronide [cytosol]
   Genes: 1154937.3.913_58.peg

207. transport of D-Glucuronate des-isopropyl-dihydro-fluvastatin-tetranor-glucuronide (FVSTETGLUt)
   des-isopropyl-dihydro-fluvastatin-tetranor-glucuronide [extracellular space] → des-isopropyl-dihydro-fluvastatin-tetranor-glucuronide [cytosol]
   Genes: 1154937.3.913_58.peg

208. beta-glucuronidase reaction product export des-isopropyl-dihydro-fluvastatin-tetranor (FVSTETte)
   des-isopropyl-dihydro-fluvastatin-tetranor [cytosol] → des-isopropyl-dihydro-fluvastatin-tetranor [extracellular space]

209. beta-glucuronidase reaction product export fluvastatin (FVSte)
   fluvastatin [cytosol] → fluvastatin [extracellular space]

210. Galactitol transport via PEP:Pyr PTS (GALTpts)
   galactitol [extracellular space] + Phosphoenolpyruvate [cytosol] → Galactitol 1-phosphate [cytosol] + Pyruvate [cytosol]
   Genes: SAG0346_RS116485 and SAG0346_RS115470 and unknown genes

211. D-galactose transport via ABC system (GALabc), EC 3.6.3.17
   ATP [cytosol] + D-Galactose [extracellular space] + H2O [cytosol] → ADP [cytosol] + D-Galactose [cytosol] + H+ [cytosol] + phosphate [cytosol]

212. D-glucosamine transport via PEP:Pyr PTS (GAMpts)
   D-Glucosamine [extracellular space] + Phosphoenolpyruvate [cytosol] → D-Glucosamine 6-phosphate [cytosol] + Pyruvate [cytosol]
   Genes: unknown gene and SAG0346_RS115470

213. gbbtn[c] ABC transport (GBBTNabc)
   ATP [cytosol] + gamma-butyrobetaine [extracellular space] + H2O [cytosol] → ADP [cytosol] + gamma-butyrobetaine [cytosol] + H+ [cytosol] + phosphate [cytosol]
   Genes: SAG0346_RS116445 and SAG0346_RS116445 and SAG0346_RS116450

214. Glycoaldehydye reversible transport (GCALDt)
   glycolaldehyde [extracellular space] ⇌ glycolaldehyde [cytosol]

215. transport of D-Glucuronate glucuronide-conjugate of 3-methoxy-acetaminophen (GLC3MEACPt)
   glucuronide-conjugate of 3-methoxy-acetaminophen [extracellular space] → glucuronide-conjugate of 3-methoxy-acetaminophen [cytosol]
   Genes: 1154937.3.913_58.peg

216. glucuronate transport in via proton symport (GLCURt2r)
   D-glucuronate [extracellular space] + H+ [extracellular space] ⇌ D-glucuronate [cytosol] + H+ [cytosol]

217. D-glucose transport via ABC system (GLCabc), EC 3.6.3.17
   ATP [cytosol] + D-glucose [extracellular space] + H2O [cytosol] → ADP [cytosol] + D-glucose [cytosol] + H+ [cytosol] + phosphate [cytosol]
   Genes: SAG0346_RS116770

218. D-glucose transport via PEP:Pyr PTS (GLCpts)
   D-glucose [extracellular space] + Phosphoenolpyruvate [cytosol] → D-Glucose 6-phosphate [cytosol] + Pyruvate [cytosol]
   Genes: (unknown gene and SAG0346_RS115470 and unknown genes or (SAG0346_RS116940 and SAG0346_RS116940)

219. L-glutamine transport via ABC system (GLNabc), EC 3.6.3.21
   ATP [cytosol] + L-glutamine [extracellular space] + H2O [cytosol] → ADP [cytosol] + L-glutamine [cytosol] + H+ [cytosol] + phosphate [cytosol]
   Genes: 1154937.3.676_24.peg

220. transport of D-Glucuronate Galantamine Glucuronide (GLTMN_GLCt)
   Galantamine Glucuronide [extracellular space] → Galantamine Glucuronide [cytosol]
   Genes: 1154937.3.913_58.peg

221. beta-glucuronidase reaction product export Galantamine (GLTMNte)
   Galantamine [cytosol] → Galantamine [extracellular space]

222. L-glutamate transport via proton symport, reversible (GLUt2r)
   L-glutamate [extracellular space] + H+ [extracellular space] ⇌ L-glutamate [cytosol] + H+ [cytosol]

223. Glycyl-L-asparagine transport via ABC system (GLYASNabc)
   ATP [cytosol] + Glycyl-L-asparagine [extracellular space] + H2O [cytosol] → ADP [cytosol] + Glycyl-L-asparagine [cytosol] + H+ [cytosol] + phosphate [cytosol]
   Genes: SAG0346_RS118605 or (SAG0346_RS117790 or SAG0346_RS118595) or (SAG0346_RS117795 or SAG0346_RS118600) or SAG0346_RS118585

224. Glycyl-L-aspartate transport via ABC system (GLYASPabc)
   ATP [cytosol] + Glycyl-L-aspartate [extracellular space] + H2O [cytosol] → ADP [cytosol] + Glycyl-L-aspartate [cytosol] + H+ [cytosol] + phosphate [cytosol]
   Genes: SAG0346_RS118605 or (SAG0346_RS117790 or SAG0346_RS118595) or (SAG0346_RS117795 or SAG0346_RS118600) or SAG0346_RS118585

225. Glycine betaine transport via ABC system (GLYBabc)
   ATP [cytosol] + glycine betaine [extracellular space] + H2O [cytosol] → ADP [cytosol] + glycine betaine [cytosol] + H+ [cytosol] + phosphate [cytosol]
   Genes: (SAG0346_RS116445 and SAG0346_RS116445 and SAG0346_RS116450) or SAG0346_RS119075 or SAG0346_RS0110380 or SAG0346_RS116450

226. Glycine betaine transport via proton symport, reversible (GLYBt2r)
   glycine betaine [extracellular space] + H+ [extracellular space] ⇌ glycine betaine [cytosol] + H+ [cytosol]
   Genes: SAG0346_RS111005

227. glycerol-3-phosphate transport in via proton symport (GLYC3Pt)
   Glycerol 3-phosphate [extracellular space] + H+ [extracellular space] ⇌ Glycerol 3-phosphate [cytosol] + H+ [cytosol]
   Genes: WP_000914221.1 or SAG0346_RS119625

228. Gly-Cys ABC transporter (GLYCYSabc)
   ATP [cytosol] + Gly-Cys [extracellular space] + H2O [cytosol] → ADP [cytosol] + Gly-Cys [cytosol] + H+ [cytosol] + phosphate [cytosol]
   Genes: SAG0346_RS118605 or (SAG0346_RS118595 or SAG0346_RS117790) or (SAG0346_RS118600 or SAG0346_RS117795) or SAG0346_RS118585

229. Glycerol Transport via Channel (GLYCt)
   Glycerol [cytosol] ⇌ Glycerol [extracellular space]
   Genes: SAG0346_RS112670 or QOR44_RS01580 or SAG0346_RS114065

230. Glycyl-L-glutamine transport via ABC system (GLYGLNabc)
   ATP [cytosol] + Glycyl-L-glutamine [extracellular space] + H2O [cytosol] → ADP [cytosol] + Glycyl-L-glutamine [cytosol] + H+ [cytosol] + phosphate [cytosol]
   Genes: SAG0346_RS118605 or (SAG0346_RS117790 or SAG0346_RS118595) or (SAG0346_RS118600 or SAG0346_RS117795) or SAG0346_RS118585

231. Glycyl-L-glutamate transport via ABC system (GLYGLUabc)
   ATP [cytosol] + Glycyl-L-glutamate [extracellular space] + H2O [cytosol] → ADP [cytosol] + Glycyl-L-glutamate [cytosol] + H+ [cytosol] + phosphate [cytosol]
   Genes: SAG0346_RS118605 or (SAG0346_RS117790 or SAG0346_RS118595) or (SAG0346_RS117795 or SAG0346_RS118600) or SAG0346_RS118585

232. Transport of Glycylleucine by the Apical Pept1 Amino Acid Transporters (GLYLEUPEPT1tc)
   Glycylleucine [extracellular space] + H+ [extracellular space] → Glycylleucine [cytosol] + H+ [cytosol]
   Genes: SAG0346_RS118605 or (SAG0346_RS117790 or SAG0346_RS118595) or (SAG0346_RS118600 or SAG0346_RS117795) or SAG0346_RS118585

233. Glycyl-L-methionine transport via ABC system (GLYMETabc)
   ATP [cytosol] + Glycyl-L-methionine [extracellular space] + H2O [cytosol] → ADP [cytosol] + Glycyl-L-methionine [cytosol] + H+ [cytosol] + phosphate [cytosol]
   Genes: SAG0346_RS118605 or (SAG0346_RS118595 or SAG0346_RS117790) or (SAG0346_RS117795 or SAG0346_RS118600) or SAG0346_RS118585

234. Glycyl-L-phenylalanine transport via ABC system (GLYPHEabc)
   ATP [cytosol] + Glycylphenylalanine [extracellular space] + H2O [cytosol] → ADP [cytosol] + Glycylphenylalanine [cytosol] + H+ [cytosol] + phosphate [cytosol]
   Genes: SAG0346_RS118605 or (SAG0346_RS117790 or SAG0346_RS118595) or (SAG0346_RS118600 or SAG0346_RS117795) or SAG0346_RS118585

235. Glycyl-L-proline transport via ABC system (GLYPROabc)
   ATP [cytosol] + Glycylproline [extracellular space] + H2O [cytosol] → ADP [cytosol] + Glycylproline [cytosol] + H+ [cytosol] + phosphate [cytosol]
   Genes: SAG0346_RS118605 or (SAG0346_RS117790 or SAG0346_RS118595) or (SAG0346_RS118600 or SAG0346_RS117795) or SAG0346_RS118585

236. Glycyl-L-tyrosine transport via ABC system (GLYTYRabc)
   ATP [cytosol] + Glycyl-L-tyrosine [extracellular space] + H2O [cytosol] → ADP [cytosol] + Glycyl-L-tyrosine [cytosol] + H+ [cytosol] + phosphate [cytosol]
   Genes: SAG0346_RS118605 or (SAG0346_RS118595 or SAG0346_RS117790) or (SAG0346_RS117795 or SAG0346_RS118600) or SAG0346_RS118585

237. transport of D-Glucuronate Gemfibrozil 1-O-Beta-Glucuronide (GMFL_GLCt)
   Gemfibrozil 1-O-Beta-Glucuronide [extracellular space] → Gemfibrozil 1-O-Beta-Glucuronide [cytosol]
   Genes: 1154937.3.913_58.peg

238. transport of D-Glucuronate M3 Glucuronide (GMFL_MIII_GLCt)
   M3 Glucuronide [extracellular space] → M3 Glucuronide [cytosol]
   Genes: 1154937.3.913_58.peg

239. beta-glucuronidase reaction product export Gemfibrozil M3 (Benzoic Acid Metabolite) (GMFL_MIIIte)
   Gemfibrozil M3 (Benzoic Acid Metabolite) [cytosol] → Gemfibrozil M3 (Benzoic Acid Metabolite) [extracellular space]

240. transport of D-Glucuronate M2 Glucuronide (GMFL_MII_GLCt)
   M2 Glucuronide [extracellular space] → M2 Glucuronide [cytosol]
   Genes: 1154937.3.913_58.peg

241. beta-glucuronidase reaction product export Gemfibrozil M2 (Benzyl Alcohol Metabolite) (GMFL_MIIte)
   Gemfibrozil M2 (Benzyl Alcohol Metabolite) [cytosol] → Gemfibrozil M2 (Benzyl Alcohol Metabolite) [extracellular space]

242. transport of D-Glucuronate M1 Glucuronide (GMFL_MI_GLCt)
   M1 Glucuronide [extracellular space] → M1 Glucuronide [cytosol]
   Genes: 1154937.3.913_58.peg

243. beta-glucuronidase reaction product export Gemfibrozil M1 (4-Ring Hydroxylated Metabolite) (GMFL_MIte)
   Gemfibrozil M1 (4-Ring Hydroxylated Metabolite) [cytosol] → Gemfibrozil M1 (4-Ring Hydroxylated Metabolite) [extracellular space]

244. beta-glucuronidase reaction product export Gemfibrozil (GMFLte)
   Gemfibrozil [cytosol] → Gemfibrozil [extracellular space]

245. transport of D-Glucuronate glucuronide-thiomethyl-acetaminophen conjugate (GTACMPt)
   glucuronide-thiomethyl-acetaminophen conjugate [extracellular space] → glucuronide-thiomethyl-acetaminophen conjugate [cytosol]
   Genes: 1154937.3.913_58.peg

246. H2O Transport via Diffusion (H2Ot)
   H2O [extracellular space] ⇌ H2O [cytosol]

247. Heme transport via ABC system (HEMEti), EC 3.6.3.41
   ATP [cytosol] + H2O [cytosol] + Protoheme [extracellular space] → ADP [cytosol] + H+ [cytosol] + Protoheme [cytosol] + phosphate [cytosol]

248. Transport of L-Histidine by Y+ Transporter (HISCAT1)
   L-histidine [cytosol] ⇌ L-histidine [extracellular space]
   Genes: 1154937.3.689_16.peg

249. Hydroxymethylpyrimidine transport via ABC (HMPyrABC)
   4-Amino-5-hydroxymethyl-2-methylpyrimidine [extracellular space] + ATP [cytosol] + H2O [cytosol] → 4-Amino-5-hydroxymethyl-2-methylpyrimidine [cytosol] + ADP [cytosol] + H+ [cytosol] + phosphate [cytosol]
   Genes: 1154937.3.486.peg

250. transport of D-Glucuronate Hesperetin 3 7-Diglucuronide (HST_37_DIGLCt)
   Hesperetin 3,7-Diglucuronide [extracellular space] → Hesperetin 3,7-Diglucuronide [cytosol]
   Genes: 1154937.3.913_58.peg

251. transport of D-Glucuronate Hesperetin 3-O-Glucuronide 7-Sulfate (HST_3GLC_7St)
   Hesperetin 3-O-Glucuronide 7-Sulfate [extracellular space] → Hesperetin 3-O-Glucuronide 7-Sulfate [cytosol]
   Genes: 1154937.3.913_58.peg

252. beta-glucuronidase reaction product export Hesperetin 3-O-Sulfate (HST_3_Ste)
   Hesperetin 3-O-Sulfate [cytosol] → Hesperetin 3-O-Sulfate [extracellular space]

253. transport of D-Glucuronate Hesperetin 7-O-Glucuronide 3-Sulfate (HST_7GLC_3St)
   Hesperetin 7-O-Glucuronide 3-Sulfate [extracellular space] → Hesperetin 7-O-Glucuronide 3-Sulfate [cytosol]
   Genes: 1154937.3.913_58.peg

254. beta-glucuronidase reaction product export Hesperetin 7-O-Sulfate (HST_7_Ste)
   Hesperetin 7-O-Sulfate [cytosol] → Hesperetin 7-O-Sulfate [extracellular space]

255. beta-glucuronidase reaction product export Hesperetin (HSTte)
   Hesperetin [cytosol] → Hesperetin [extracellular space]

256. transport of D-Glucuronate ibuprofen acyl glucuronide (IBUPGLUCt)
   ibuprofen acyl glucuronide [extracellular space] → ibuprofen acyl glucuronide [cytosol]
   Genes: 1154937.3.913_58.peg

257. beta-glucuronidase reaction product export ibuprofen-S (IBUP_Ste)
   ibuprofen-S [cytosol] → ibuprofen-S [extracellular space]

258. L-isoleucine transport via ABC system (ILEabc)
   ATP [cytosol] + H2O [cytosol] + L-isoleucine [extracellular space] → ADP [cytosol] + H+ [cytosol] + L-isoleucine [cytosol] + phosphate [cytosol]
   Genes: 1154937.3.1259_24.peg or 1154937.3.1260_25.peg or 1154937.3.1261_26.peg or 1154937.3.1262_23.peg or 1154937.3.1263_22.peg

259. Transport of L-Isoleucine  via Diffusion (ILEtec)
   L-isoleucine [extracellular space] ⇌ L-isoleucine [cytosol]
   Genes: 1154937.3.1235_29.peg

260. L isoleucine transport in via proton symport (ILEt2)
   H+ [extracellular space] + L-isoleucine [extracellular space] → H+ [cytosol] + L-isoleucine [cytosol]
   Genes: SAG0346_RS114130 or SAG0346_RS117300

261. Transport of L-Isoleucine  via Sodium Symport (ILEt4)
   L-isoleucine [extracellular space] + Sodium [extracellular space] → L-isoleucine [cytosol] + Sodium [cytosol]
   Genes: 1154937.3.1314_27.peg

262. transport of D-Glucuronate Indomethacin Glucuronide (IMN_GLCt)
   Indomethacin Glucuronide [extracellular space] → Indomethacin Glucuronide [cytosol]
   Genes: 1154937.3.913_58.peg

263. beta-glucuronidase reaction product export Indomethacin (IMNte)
   Indomethacin [cytosol] → Indomethacin [extracellular space]

264. transport of D-Glucuronate Indanyl Glucuronide M1 (INV_M1t)
   Indanyl Glucuronide M1 [extracellular space] → Indanyl Glucuronide M1 [cytosol]
   Genes: 1154937.3.913_58.peg

265. beta-glucuronidase reaction product export Indinavir (INVte)
   Indinavir [cytosol] → Indinavir [extracellular space]

266. transport of D-Glucuronate Isosorbide 5-Mononitrate 2-Beta-D-Glucuronide (ISOSORBIDE_5MN_GLCt)
   Isosorbide 5-Mononitrate 2-Beta-D-Glucuronide [extracellular space] → Isosorbide 5-Mononitrate 2-Beta-D-Glucuronide [cytosol]
   Genes: 1154937.3.913_58.peg

267. beta-glucuronidase reaction product export Isosorbide 5-Mononitrate (ISOSORBIDE_5MNte)
   Isosorbide 5-Mononitrate [cytosol] → Isosorbide 5-Mononitrate [extracellular space]

268. transport of D-Glucuronate Ketoprofen Glucuronide (KPROFEN_GLCt)
   Ketoprofen Glucuronide [extracellular space] → Ketoprofen Glucuronide [cytosol]
   Genes: 1154937.3.913_58.peg

269. beta-glucuronidase reaction product export Ketoprofen (2-(3-Benzoylphenyl)Propionic Acid) (KPROFENte)
   Ketoprofen (2-(3-Benzoylphenyl)Propionic Acid) [cytosol] → Ketoprofen (2-(3-Benzoylphenyl)Propionic Acid) [extracellular space]

270. L-leucine transport via ABC system (LEUabc)
   ATP [cytosol] + H2O [cytosol] + L-leucine [extracellular space] → ADP [cytosol] + H+ [cytosol] + L-leucine [cytosol] + phosphate [cytosol]
   Genes: 1154937.3.1259_24.peg or 1154937.3.1260_25.peg or 1154937.3.1261_26.peg or 1154937.3.1262_23.peg or 1154937.3.1263_22.peg

271. L-leucine reversible transport via proton symport (LEUt2r)
   H+ [extracellular space] + L-leucine [extracellular space] ⇌ H+ [cytosol] + L-leucine [cytosol]
   Genes: SAG0346_RS114130 or SAG0346_RS117300

272. Transport of L-Leucine via Sodium Symport (LEUt4)
   L-leucine [extracellular space] + Sodium [extracellular space] → L-leucine [cytosol] + Sodium [cytosol]
   Genes: 1154937.3.1314_27.peg

273. beta-glucuronidase reaction product export Losartan-E3174/ losartan-M6 (LST4EXPte)
   Losartan-E3174/ losartan-M6 [cytosol] → Losartan-E3174/ losartan-M6 [extracellular space]

274. transport of D-Glucuronate Losartan-N1-glucuronide (LSTN1GLUCt)
   Losartan-N1-glucuronide [extracellular space] → Losartan-N1-glucuronide [cytosol]
   Genes: 1154937.3.913_58.peg

275. transport of D-Glucuronate Losartan-M4 (glucuronide derivative) (LSTNM4t)
   Losartan-M4 (glucuronide derivative) [extracellular space] → Losartan-M4 (glucuronide derivative) [cytosol]
   Genes: 1154937.3.913_58.peg

276. transport of D-Glucuronate Losartan-N2-glucuronide / Losartan-M7 (LSTNM7t)
   Losartan-N2-glucuronide / Losartan-M7 [extracellular space] → Losartan-N2-glucuronide / Losartan-M7 [cytosol]
   Genes: 1154937.3.913_58.peg

277. beta-glucuronidase reaction product export Losartan (LSTNte)
   Losartan [cytosol] → Losartan [extracellular space]

278. L-lysine reversible transport via proton symport (LYSt2r)
   H+ [extracellular space] + L-lysine [extracellular space] ⇌ H+ [cytosol] + L-lysine [cytosol]
   Genes: 1154937.3.382_25.peg

279. L-Lactate Reversible Transport via Proton Symport (L_LACt2r)
   H+ [extracellular space] + L-lactate [extracellular space] ⇌ H+ [cytosol] + L-lactate [cytosol]

280. maltohexaose transport via ABC system (MALTHXabc)
   ATP [cytosol] + H2O [cytosol] + Maltohexaose [extracellular space] → ADP [cytosol] + H+ [cytosol] + Maltohexaose [cytosol] + phosphate [cytosol]
   Genes: SAG0346_RS119600 or SAG0346_RS119595 or SAG0346_RS119605

281. Maltotriose transport via ABC system (MALTTRabc), EC 3.6.3
   ATP [cytosol] + H2O [cytosol] + maltotriose [extracellular space] → ADP [cytosol] + H+ [cytosol] + maltotriose [cytosol] + phosphate [cytosol]
   Genes: unknown gene and SAG0346_RS119600 and SAG0346_RS119605 and SAG0346_RS119595

282. maltose transport via ABC system (MALTabc), EC 3.6.3.19
   ATP [cytosol] + H2O [cytosol] + Maltose [extracellular space] → ADP [cytosol] + H+ [cytosol] + Maltose [cytosol] + phosphate [cytosol]
   Genes: SAG0346_RS116770 or (SAG0346_RS119605 and SAG0346_RS119595 and SAG0346_RS119600)

283. maltose transport via PEP:Pyr PTS (MALTpts)
   Maltose [extracellular space] + Phosphoenolpyruvate [cytosol] → Maltose 6-phosphate [cytosol] + Pyruvate [cytosol]
   Genes: unknown gene and SAG0346_RS116940 and SAG0346_RS115470 and SAG0346_RS116940

284. D-mannose transport via PEP:Pyr PTS (MANpts)
   D-Mannose [extracellular space] + Phosphoenolpyruvate [cytosol] → D-Mannose 6-phosphate [cytosol] + Pyruvate [cytosol]
   Genes: (SAG0346_RS117675 or SAG0346_RS116890) or (SAG0346_RS117665 and unknown gene and SAG0346_RS117665 and SAG0346_RS117670 and SAG0346_RS115470)

285. transport of D-Glucuronate Midazolam-glucuronide (MDZGLCt)
   Midazolam-Glucuronide [extracellular space] → Midazolam-Glucuronide [cytosol]
   Genes: 1154937.3.913_58.peg

286. transport of D-Glucuronate Midazolam Glucuronide (MDZ_GLCt)
   Midazolam Glucuronide [extracellular space] → Midazolam Glucuronide [cytosol]
   Genes: 1154937.3.913_58.peg

287. beta-glucuronidase reaction product export Midazolam (MDZte)
   Midazolam [cytosol] → Midazolam [extracellular space]

288. L-methionyl-L-alanine transport via ABC system (METALAabc)
   ATP [cytosol] + H2O [cytosol] + L-methionyl-L-alanine [extracellular space] → ADP [cytosol] + H+ [cytosol] + L-methionyl-L-alanine [cytosol] + phosphate [cytosol]
   Genes: SAG0346_RS118605 or (SAG0346_RS117790 or SAG0346_RS118595) or (SAG0346_RS118600 or SAG0346_RS117795) or SAG0346_RS118585

289. D-methionine transport via ABC system (METDabc)
   ATP [cytosol] + H2O [cytosol] + D-Methionine [extracellular space] → ADP [cytosol] + H+ [cytosol] + D-Methionine [cytosol] + phosphate [cytosol]
   Genes: (SAG0346_RS115690 or SAG0346_RS118465 or SAG0346_RS114110) and unknown gene and (SAG0346_RS115695 or SAG0346_RS114125)

290. L-methionine S-oxide transport via ABC system (METSOX1abc)
   ATP [cytosol] + H2O [cytosol] + L-Methionine Sulfoxide [extracellular space] → ADP [cytosol] + H+ [cytosol] + L-Methionine Sulfoxide [cytosol] + phosphate [cytosol]
   Genes: unknown gene and (SAG0346_RS114110 or SAG0346_RS115690 or SAG0346_RS118465) and (SAG0346_RS114125 or SAG0346_RS115695)

291. L-methionine R-oxide transport via ABC system (METSOX2abc)
   ATP [cytosol] + H2O [cytosol] + L-methionine-R-sulfoxide [extracellular space] → ADP [cytosol] + H+ [cytosol] + L-methionine-R-sulfoxide [cytosol] + phosphate [cytosol]
   Genes: (SAG0346_RS115695 or SAG0346_RS114125) and unknown gene and (SAG0346_RS118465 or SAG0346_RS115690 or SAG0346_RS114110)

292. L-methionine transport via ABC system (METabc)
   ATP [cytosol] + H2O [cytosol] + L-methionine [extracellular space] → ADP [cytosol] + H+ [cytosol] + L-methionine [cytosol] + phosphate [cytosol]
   Genes: 1154937.3.1310_28.peg or 1154937.3.1312_26.peg or 1154937.3.1600_23.peg or 1154937.3.1618_23.peg or 1154937.3.992_25.peg

293. transport of D-Glucuronate Misonidazole Glucuronide (MISO_GLCt)
   Misonidazole Glucuronide [extracellular space] → Misonidazole Glucuronide [cytosol]
   Genes: 1154937.3.913_58.peg

294. beta-glucuronidase reaction product export Misonidazole (MISOte)
   Misonidazole [cytosol] → Misonidazole [extracellular space]

295. Menaquinone secretion (menaquinone 7) (MK7te)
   Menaquinone 7 [extracellular space] → Menaquinone 7 [cytosol]

296. mannitol transport via PEP:Pyr PTS (MNLpts)
   D-Mannitol [extracellular space] + Phosphoenolpyruvate [cytosol] → D-Mannitol 1-phosphate [cytosol] + Pyruvate [cytosol]
   Genes: SAG0346_RS115470 and unknown genes

297. manganese transport via ABC system (MNabc), EC 3.6.3.35
   ATP [cytosol] + H2O [cytosol] + Mn2+ [extracellular space] → ADP [cytosol] + H+ [cytosol] + Mn2+ [cytosol] + phosphate [cytosol]
   Genes: SAG0346_RS117395 and unknown gene and SAG0346_RS117390 and SAG0346_RS117400

298. manganese transport in via proton symport (MNt2)
   H+ [extracellular space] + Mn2+ [extracellular space] → H+ [cytosol] + Mn2+ [cytosol]
   Genes: SAG0346_RS115840

299. transport of D-Glucuronate Morphine 3-Glucuronide (MRPHN_3GLCt)
   Morphine 3-Glucuronide [extracellular space] → Morphine 3-Glucuronide [cytosol]
   Genes: 1154937.3.913_58.peg

300. transport of D-Glucuronate Morphine 6-Glucuronide (MRPHN_6GLCt)
   Morphine 6-Glucuronide [extracellular space] → Morphine 6-Glucuronide [cytosol]
   Genes: 1154937.3.913_58.peg

301. beta-glucuronidase reaction product export Morphine (MRPHNte)
   Morphine [cytosol] → Morphine [extracellular space]

302. transport of D-Glucuronate Metronidazole Beta-D-Glucuronide (MTZ_GLCt)
   Metronidazole Beta-D-Glucuronide [extracellular space] → Metronidazole Beta-D-Glucuronide [cytosol]
   Genes: 1154937.3.913_58.peg

303. beta-glucuronidase reaction product export Metronidazole (MTZte)
   Metronidazole [cytosol] → Metronidazole [extracellular space]

304. Nicotinic acid transport in via ABC transporter (NACabc)
   ATP [cytosol] + H2O [cytosol] + Nicotinate [extracellular space] → ADP [cytosol] + H+ [cytosol] + Nicotinate [cytosol] + phosphate [cytosol]
   Genes: 1154937.3.1282.peg

305. Sodium Proton Antiporter (H:Na Is 1:1) (NAt3_1)
   H+ [extracellular space] + Sodium [cytosol] ⇌ H+ [cytosol] + Sodium [extracellular space]
   Genes: SAG0346_RS114920 or (unknown gene and SAG0346_RS114920)